starch biosynthesis in an organism or community that the file does not name
Subsystem of AC (cumbof/muODE), a genome-scale metabolic model of an organism or community that the file does not name. It holds 15 reactions and 7 genes.

1. ATP:alpha-D-glucose-1-phosphate adenylyltransferase, EC 2.7.7.27
   ATP + Glucose-1-phosphate ⇌ PPi + ADPglucose  (cytosol)
   Genes: CP102254_1_2178

2. glycogen synthase (ADPGlc), EC 2.4.1.21
   ADPglucose + glycogen(n-1) → ADP + Glycogen  (cytosol)
   Genes: CP102254_1_2176

3. 1,4-alpha-glucan branching enzyme, EC 2.4.1.18
   Amylose ⇌ Glycogen  (cytosol)
   Genes: CP102254_1_2179

4. alpha-D-Glucose 1-phosphate 1,6-phosphomutase, EC 5.4.2.2
   Glucose-1-phosphate ⇌ D-glucose-6-phosphate  (cytosol)
   Genes: CP102254_1_3395

5. D-glucose-6-phosphate aldose-ketose-isomerase, EC 5.3.1.9
   D-glucose-6-phosphate ⇌ D-fructose-6-phosphate  (cytosol)
   Genes: CP102254_1_3398

6. beta-D-Glucose 6-phosphate ketol-isomerase, EC 5.3.1.9
   beta-D-Glucose 6-phosphate ⇌ D-fructose-6-phosphate  (cytosol)
   Genes: CP102254_1_3398

7. alpha-D-Glucose 6-phosphate ketol-isomerase, EC 5.3.1.9
   D-glucose-6-phosphate ⇌ beta-D-Glucose 6-phosphate  (cytosol)
   Genes: CP102254_1_3398

8. alpha-D-glucose 1,6-phosphomutase, EC 5.4.2.2
   Glucose-1-phosphate ⇌ beta-D-Glucose 6-phosphate  (cytosol)
   Genes: CP102254_1_3395

9. D-Ribose 1,5-phosphomutase, EC 5.4.2.7
   Ribose 1-phosphate ⇌ ribose-5-phosphate  (cytosol)
   Genes: CP102254_1_1578 or CP102254_1_3395

10. alpha-D-Hexose 1-phosphate 1,6-phosphomutase, EC 5.4.2.2
   alpha-D-Hexose 1-phosphate ⇌ alpha-D-Hexose 6-phosphate  (cytosol)
   Genes: CP102254_1_3395

11. 1,4-alpha-glucan branching enzyme (glycogen -> bglycogen), EC 2.4.1.18
   branching glycogen → Glycogen  (cytosol)
   Genes: CP102254_1_2179

12. D-Ribose 1,5-phosphomutase, EC 5.4.2.7
   Ribose 1-phosphate ⇌ alpha-D-Ribose 5-phosphate  (cytosol)
   Genes: CP102254_1_1578 or CP102254_1_3395

13. alpha-D-Glucose 6-phosphate ketol-isomerase, EC 5.3.1.9
   6-O-phosphonato-alpha-D-glucopyranose ⇌ 6-O-phosphonato-beta-D-fructofuranose  (cytosol)
   Genes: CP102254_1_3398

14. rxn90051_c0, EC 2.4.1.21
   H2O + 4 ATP + 4 Glucose-1-phosphate → 4 PPi + 4 ADP + glycogen(n-1)  (cytosol)
   Genes: CP102254_1_2176

15. debranching enzyme, glycogen α-1,6-glucanohydrolase, EC 3.2.1.68
   H2O + Glycogen → Maltose + Amylotriose  (extracellular space)
   Genes: CP102254_1_3253